Vitamin B6 metabolism in Intestinibacter bartlettii
Subsystem of Clostridium_bartlettii (ChildrenGutMicrobialGEMs), a genome-scale metabolic model of Intestinibacter bartlettii. It holds 6 reactions.

1. ATP:pyridoxal 5'-phosphotransferase (rxn00124), EC 2.7.1.35
   ATP + Pyridoxal <=> ADP + Pyridoxal phosphate  (cyrosol)

2. ATP:pyridoxal 5'-phosphotransferase (rxn01807), EC 2.7.1.35
   ATP + PM <=> ADP + Pyridoxamine phosphate  (cyrosol)

3. ATP:pyridoxal 5'-phosphotransferase (rxn01396), EC 2.7.1.-
   ATP + Pyridoxol <=> ADP + Pyridoxine phosphate  (cyrosol)

4. O-Phospho-4-hydroxy-L-threonine phospho-lyase (adding water) (rxn03446), EC 4.2.3.1
   H2O + 4-(Phosphonooxy)-threonine => H+ + Phosphate + 4-Hydroxy-L-threonine  (cyrosol)

5. D-erythrose 4-phosphate:NAD+ oxidoreductase (rxn01331), EC 1.2.1.72
   H2O + NAD + D-Erythrose4-phosphate => 2 H+ + NADH + 4-Phosphoerythronate  (cyrosol)

6. rxn05116
   H+ + 2-Amino-3-oxo-4-phosphonooxybutyrate => CO2 + 3-Amino-2-oxopropyl phosphate  (cyrosol)
   Genes: unknown gene